Cardiolipin Biosynthesis CL(20:4(5Z,8Z,11Z,14Z)/16:1(9Z)/22:5(7Z,10Z,13Z,16Z,19Z)/22:5(7Z,10Z,13Z,16Z,19Z)) (SMP0072025, PW073041)

Organism: Mus musculus
Category: Metabolic

Steps
1. NADH + Dihydroxyacetone phosphate + Hydrogen Ion => NAD + Glycerol 3-phosphate; catalyst: Glycerol-3-phosphate dehydrogenase [NAD(+)], cytoplasmic (Gpd1)
2. Arachidonyl-CoA + Glycerol 3-phosphate => Coenzyme A + LPA(20:4(5Z,8Z,11Z,14Z)/0:0); catalyst: Glycerol-3-phosphate acyltransferase 1, mitochondrial (Gpam)
3. LPA(20:4(5Z,8Z,11Z,14Z)/0:0) + Palmitoleyl-CoA => Coenzyme A + PA(20:4(5Z,8Z,11Z,14Z)/16:1(9Z)); catalyst: 1-acyl-sn-glycerol-3-phosphate acyltransferase epsilon (Agpat5)
4. Transport: PA(20:4(5Z,8Z,11Z,14Z)/16:1(9Z)) [Mitochondrial Outer Membrane] => PA(20:4(5Z,8Z,11Z,14Z)/16:1(9Z)) [Mitochondrial Inner Membrane]
5. Cytidine triphosphate + PA(20:4(5Z,8Z,11Z,14Z)/16:1(9Z)) => Pyrophosphate + CDP-DG(20:4(5Z,8Z,11Z,14Z)/16:1(9Z)); catalyst: Phosphatidate cytidylyltransferase 2 (Cds2); EC 2.7.7.41
6. Glycerol 3-phosphate + CDP-DG(20:4(5Z,8Z,11Z,14Z)/16:1(9Z)) => Cytidine monophosphate + PGP(20:4(5Z,8Z,11Z,14Z)/16:1(9Z)); catalyst: CDP-diacylglycerol--glycerol-3-phosphate 3-phosphatidyltransferase, mitochondrial (Pgs1); EC 2.7.8.5
7. Water + PGP(20:4(5Z,8Z,11Z,14Z)/16:1(9Z)) => PG(20:4(5Z,8Z,11Z,14Z)/16:1(9Z)) + Phosphate; catalyst: Phosphatidylglycerophosphatase and protein-tyrosine phosphatase 1 (Ptpmt1)
8. CDP-DG(22:5(7Z,10Z,13Z,16Z,19Z)/22:5(7Z,10Z,13Z,16Z,19Z)) + PG(20:4(5Z,8Z,11Z,14Z)/16:1(9Z)) => Cytidine monophosphate + CL(20:4(5Z,8Z,11Z,14Z)/16:1(9Z)/22:5(7Z,10Z,13Z,16Z,19Z)/22:5(7Z,10Z,13Z,16Z,19Z)); catalyst: Cardiolipin synthase (CMP-forming) (Crls1)

Linked pathways
Glycolysis via Dihydroxyacetone phosphate

Proteins
Glycerol-3-phosphate acyltransferase 1, mitochondrial (Gpam, Q61586); Phosphatidylglycerophosphatase and protein-tyrosine phosphatase 1 (Ptpmt1, Q66GT5); CDP-diacylglycerol--glycerol-3-phosphate 3-phosphatidyltransferase, mitochondrial (Pgs1, Q8BHF7); Phosphatidate cytidylyltransferase 2 (Cds2, Q99L43); 1-acyl-sn-glycerol-3-phosphate acyltransferase epsilon (Agpat5, Q9D1E8); Cardiolipin synthase (CMP-forming) (Crls1, Q80ZM8); Glycerol-3-phosphate dehydrogenase [NAD(+)], cytoplasmic (Gpd1, P13707)

Metabolites
Arachidonyl-CoA; CDP-DG(20:4(5Z,8Z,11Z,14Z)/16:1(9Z)); CDP-DG(22:5(7Z,10Z,13Z,16Z,19Z)/22:5(7Z,10Z,13Z,16Z,19Z)); CL(20:4(5Z,8Z,11Z,14Z)/16:1(9Z)/22:5(7Z,10Z,13Z,16Z,19Z)/22:5(7Z,10Z,13Z,16Z,19Z)); Coenzyme A; Cytidine monophosphate; Cytidine triphosphate; Dihydroxyacetone phosphate; Glycerol 3-phosphate; Hydrogen Ion; LPA(20:4(5Z,8Z,11Z,14Z)/0:0); NAD; NADH; PA(20:4(5Z,8Z,11Z,14Z)/16:1(9Z)); PG(20:4(5Z,8Z,11Z,14Z)/16:1(9Z)); PGP(20:4(5Z,8Z,11Z,14Z)/16:1(9Z)); Palmitoleyl-CoA; Phosphate; Pyrophosphate; Water

Description
Cardiolipin (CL) is an important component of the inner mitochondrial membrane where it constitutes about 20% of the total lipid composition. It is essential for the optimal function of numerous enzymes that are involved in mitochondrial energy metabolism (Wikipedia). Cardiolipin biosynthesis occurs mainly in the mitochondria, but there also exists an alternative synthesis route for CDP-diacylglycerol that takes place in the endoplasmic reticulum. This second route may supplement this pathway. All membrane-localized enzymes are coloured dark green in the image. First, dihydroxyacetone phosphate (or glycerone phosphate) from glycolysis is used by the cytosolic enzyme glycerol-3-phosphate dehydrogenase [NAD(+)] to synthesize sn-glycerol 3-phosphate. Second, the mitochondrial outer membrane enzyme glycerol-3-phosphate acyltransferase esterifies an acyl-group to the sn-1 position of sn-glycerol 3-phosphate to form 1-acyl-sn-glycerol 3-phosphate (lysophosphatidic acid or LPA). Third, the enzyme 1-acyl-sn-glycerol-3-phosphate acyltransferase converts LPA into phosphatidic acid (PA or 1,2-diacyl-sn-glycerol 3-phosphate) by esterifying an acyl-group to the sn-2 position of the glycerol backbone. PA is then transferred to the inner mitochondrial membrane to continue cardiolipin synthesis. Fourth, magnesium-dependent phosphatidate cytidylyltransferase catalyzes the conversion of PA into CDP-diacylglycerol. Fifth, CDP-diacylglycerol--glycerol-3-phosphate 3-phosphatidyltransferase synthesizes phosphatidylglycerophosphate (PGP). Sixth, phosphatidylglycerophosphatase and protein-tyrosine phosphatase dephosphorylates PGP to form phosphatidylglycerol (PG). Last, cardiolipin synthase catalyzes the synthesis of cardiolipin by transferring a phosphatidyl group from a second CDP-diacylglycerol to PG. It requires a divalent metal cation cofactor.